A KEGG organism pathway
Organism: Paracoccus sp. AK26 (Prokaryotes > Bacteria > Alphaproteobacteria > Paracoccus)
Projected from a reference pathway through KEGG orthologs, so not all of it need apply to this organism.

Genes
- recJ (FIU66_12425): single-stranded-DNA-specific exonuclease RecJ [K07462; EC 3.1.-.-]
- ssb (FIU66_05910): single-stranded DNA-binding protein [K03111]
- recF (FIU66_13570): DNA replication/repair protein RecF [K03629]
- recO (FIU66_02410): DNA repair protein RecO [K03584]
- recR (FIU66_08860): recombination protein RecR [K06187]
- recA (FIU66_10445): recombinase RecA [K03553]
- polA (FIU66_12730): DNA polymerase I [K02335; EC 2.7.7.7]
- ruvA (FIU66_02995): Holliday junction branch migration protein RuvA [K03550]
- ruvB (FIU66_03005): Holliday junction branch migration DNA helicase RuvB [K03551; EC 5.6.2.4]
- ruvC (FIU66_02990): crossover junction endodeoxyribonuclease RuvC [K01159; EC 3.1.21.10]
- recG (FIU66_07590): ATP-dependent DNA helicase RecG [K03655; EC 5.6.2.4]
- FIU66_15160: ATP-dependent RecD-like DNA helicase [K03581; EC 3.1.11.5]
- dnaE (FIU66_02985): DNA polymerase III subunit alpha [K02337; EC 2.7.7.7]
- FIU66_13565: DNA polymerase III subunit beta [K02338; EC 2.7.7.7]
- FIU66_08850: DNA polymerase III subunit gamma/tau [K02343; EC 2.7.7.7]
- FIU66_00760: DNA polymerase III subunit delta [K02340; EC 2.7.7.7]
- FIU66_04190: DNA polymerase III subunit delta' [K02341; EC 2.7.7.7]
- FIU66_16135: 3'-5' exonuclease [K02342; EC 2.7.7.7]
- dnaQ (FIU66_00015): DNA polymerase III subunit epsilon [K02342; EC 2.7.7.7]
- FIU66_00915: 3'-5' exonuclease [K02342; EC 2.7.7.7]
- FIU66_12875: DNA polymerase III subunit chi [K02339; EC 2.7.7.7]
- FIU66_01395: primosomal protein N' [K04066; EC 5.6.2.4]

Name of this pathway: Homologous recombination - Paracoccus sp. AK26
KEGG pathway paak03440
Class: Genetic Information Processing > Replication and repair

Homologous recombination (HR) is essential for the accurate repair of DNA double-strand breaks (DSBs), potentially lethal lesions. HR takes place in the late S-G2 phase of the cell cycle and involves the generation of a single-stranded region of DNA, followed by strand invasion, formation of a Holliday junction, DNA synthesis using the intact strand as a template, branch migration and resolution. It is investigated that RecA/Rad51 family proteins play a central role. The breast cancer susceptibility protein Brca2 and the RecQ helicase BLM (Bloom syndrome mutated) are tumor suppressors that maintain genome integrity, at least in part, through HR.
